One subsystem of AGORA2 Streptococcus agalactiae LADL 90 503, a genome-scale metabolic model of Streptococcus agalactiae LADL 90 503, version 2.01: 6 reactions and 10 genes.

reaction | equation | compartment | EC | gene rule | PMID
ATP:2-deoxy-5-hydroxymethylcytidine-5-diphosphate phosphotransferase | 2-Deoxy-5-hydroxymethylcytidine-5-diphosphate + ATP <-> 2-Deoxy-5-hydroxymethylcytidine-5-triphosphate + ADP | cytosol | - | ndk [WP_000438313.1] | -
Cytidine Deaminase | Cytidine + H2O + H+ -> Ammonium + Uridine | cytosol | 3.5.4.5 | GBS90503_RS09435 | -
Pyrimidine-Nucleoside Phosphorylase (Uracil) | phosphate + Uridine <-> alpha-D-Ribose 1-phosphate + uracil | cytosol | 2.4.2.2, 2.4.2.3 | WP_001182061.1 or GBS90503_RS04565 or GBS90503_RS03930 | -
dCMP deaminase irreversible | dCMP + H2O + H+ -> dUMP + Ammonium | cytosol | - | GBS90503_RS08080 | -
Deoxycytidine Deaminase | Deoxycytidine + H2O + H+ -> Deoxyuridine + Ammonium | cytosol | 3.5.4.5 | GBS90503_RS09435 | -
DUTP Diphosphatase | dUTP + H2O -> dUMP + H+ + Diphosphate | cytosol | 3.6.1.-, 3.6.1.23, 3.6.1.9 | (GBS90503_RS06525 or WP_000049185.1) or (GBS90503_RS09120 or WP_000905329.1) | -

Genes: ndk, GBS90503_RS09435, GBS90503_RS08080, GBS90503_RS06525, WP_000049185.1, GBS90503_RS09120, WP_000905329.1, WP_001182061.1, GBS90503_RS04565, GBS90503_RS03930

Subsystem: Pyrimidine catabolism